De Novo Triacylglycerol Biosynthesis TG(16:0/18:2(9Z,12Z)/20:5(5Z,8Z,11Z,14Z,17Z)) (SMP0065252, PW066262)

Organism: Mus musculus
Category: Metabolic

Description
A triglyceride (TG, triacylglycerol, TAG, or triacylglyceride) is an ester derived from glycerol and three fatty acids. Triglycerides are the main constituents of body fat in humans and other animals, as well as vegetable fat. They are also present in the blood to enable the bidirectional transference of adipose fat and blood glucose from the liver, and are a major component of human skin oils (Wikipedia). De novo biosynthesis of triglycerides is also known as the phosphatidic acid pathway, and it is mainly associated with the liver and adipose tissue. All membrane-localized enzymes are coloured dark green in the image. First, dihydroxyacetone phosphate (or glycerone phosphate) from glycolysis is used by the cytosolic enzyme glycerol-3-phosphate dehydrogenase [NAD(+)] to synthesize sn-glycerol 3-phosphate. Second, the mitochondrial outer membrane enzyme glycerol-3-phosphate acyltransferase esterifies an acyl-group to the sn-1 position of sn-glycerol 3-phosphate to form 1-acyl-sn-glycerol 3-phosphate (lysophosphatidic acid or LPA). The next three steps are localized to the endoplasmic reticulum membrane. The enzyme 1-acyl-sn-glycerol-3-phosphate acyltransferase converts LPA into phosphatidic acid (1,2-diacyl-sn-glycerol 3-phosphate) by esterifying an acyl-group to the sn-2 position of the glycerol backbone. Next, magnesium-dependent phosphatidate phosphatase catalyzes the conversion of phosphatidic acid into diacylglycerol. Last, the enzyme diacylglycerol O-acyltransferase synthesizes triacylglycerol from diacylglycerol and a fatty acyl-CoA.

Reactions and transport
1. NADH + Dihydroxyacetone phosphate + Hydrogen Ion => NAD + Glycerol 3-phosphate; catalyst: Glycerol-3-phosphate dehydrogenase [NAD(+)], cytoplasmic (Gpd1)
2. Palmityl-CoA + Glycerol 3-phosphate => Coenzyme A + LPA(16:0/0:0); catalyst: Glycerol-3-phosphate acyltransferase 1, mitochondrial (Gpam)
3. Transport: LPA(16:0/0:0) [Mitochondrial Outer Membrane] => LPA(16:0/0:0) [Endoplasmic Reticulum Membrane]
4. Linoleoyl-CoA + LPA(16:0/0:0) => Coenzyme A + PA(16:0/18:2(9Z,12Z)); catalyst: 1-acyl-sn-glycerol-3-phosphate acyltransferase beta (Agpat2)
5. Water + PA(16:0/18:2(9Z,12Z)) => DG(16:0/18:2(9Z,12Z)/0:0) + Phosphate; catalyst: Phosphatidate phosphatase LPIN1 (Lpin1)
6. Eicosapentaenoyl-CoA + DG(16:0/18:2(9Z,12Z)/0:0) => Coenzyme A + TG(16:0/18:2(9Z,12Z)/20:5(5Z,8Z,11Z,14Z,17Z)); catalyst: Diacylglycerol O-acyltransferase 1 (Dgat1)

Linked pathways
Glycolysis via Dihydroxyacetone phosphate

Proteins
Diacylglycerol O-acyltransferase 1 (Dgat1, Q9Z2A7); Glycerol-3-phosphate acyltransferase 1, mitochondrial (Gpam, Q61586); Phosphatidate phosphatase LPIN1 (Lpin1, Q91ZP3); 1-acyl-sn-glycerol-3-phosphate acyltransferase beta (Agpat2, Q8K3K7); Glycerol-3-phosphate dehydrogenase [NAD(+)], cytoplasmic (Gpd1, P13707)

Metabolites
Coenzyme A; DG(16:0/18:2(9Z,12Z)/0:0); Dihydroxyacetone phosphate; Eicosapentaenoyl-CoA; Glycerol 3-phosphate; Hydrogen Ion; LPA(16:0/0:0); Linoleoyl-CoA; NAD; NADH; PA(16:0/18:2(9Z,12Z)); Palmityl-CoA; Phosphate; TG(16:0/18:2(9Z,12Z)/20:5(5Z,8Z,11Z,14Z,17Z)); Water